akk_GCF_018847155.1 (Zhangjyfree/fast-mic-manuscript): S-methyl-5-thio-alpha-D-ribose 1-phosphate degradation II
Organism: an organism or community that the file does not name
3 reactions and 4 genes.

1. O-acetyl-L-homoserine:methanethiol 3-amino-3-carboxypropyltransferase, EC 2.5.1.49
   MTTL + O-Acetyl-L-homoserine => H+ + L-Methionine + Acetate  (cytosol)
   Genes: NZ_CP072024_1_2190 or NZ_CP072024_1_955
   KEGG R00651; MetaNetX MNXR95634

2. O-acetyl-L-homoserine:hydrogen sulfide S-(3-amino-3-carboxypropyl)transferase, EC 2.5.1.49
   O-Acetyl-L-homoserine + H2S => Homocysteine + Acetate  (cytosol)
   Genes: NZ_CP072024_1_2190 or NZ_CP072024_1_955
   KEGG R01287; MetaNetX MNXR95631

3. O3-acetyl-L-serine:thiosulfate 2-amino-2-carboxyethyltransferase (reducing, L-cysteine-forming), EC 2.5.1.49
   O-Acetyl-L-serine + H2S2O3 + trdrd => H+ + Acetate + L-Cysteine + Sulfite + trdox  (cytosol)
   Genes: NZ_CP072024_1_2190 or NZ_CP072024_1_2191 or NZ_CP072024_1_405 or NZ_CP072024_1_955
   KEGG R04859; MetaNetX MNXR95636